A KEGG organism pathway
Organism: Anoxybacillus flavithermus (Prokaryotes > Bacteria > Bacilli > Anoxybacillus)
The steps and any description are KEGG's general ones. This genome's genes are matched to them by orthology.

## Reaction sequence 1
Step 1: Pyruvate => (S)-2-Acetolactate. (S)-2-Acetolactate + CO2 <=> 2 Pyruvate (R00226, EC 2.2.1.6). Catalysed by acetolactate synthase I/II/III large subunit: Aflv_0220, ilvB (Aflv_0591), ilvB (Aflv_1245); acetolactate synthase I/III small subunit: ilvH (Aflv_0592).
Step 2: (S)-2-Acetolactate <=> 3-Hydroxy-3-methyl-2-oxobutanoic acid (R05071, EC 1.1.1.86). Catalysed by ketol-acid reductoisomerase: ilvC (Aflv_0593).
Step 3: 3-Hydroxy-3-methyl-2-oxobutanoic acid => (R)-2,3-Dihydroxy-3-methylbutanoate. (R)-2,3-Dihydroxy-3-methylbutanoate + NADP+ <=> 3-Hydroxy-3-methyl-2-oxobutanoic acid + NADPH + H+ (R04440, EC 1.1.1.86). Catalysed by ketol-acid reductoisomerase: ilvC.
  Alternative to steps 2-3: (S)-2-Acetolactate => (R)-2,3-Dihydroxy-3-methylbutanoate. (R)-2,3-Dihydroxy-3-methylbutanoate + NADP+ <=> (S)-2-Acetolactate + NADPH + H+ (R04439, EC 1.1.1.86). Catalysed by ketol-acid reductoisomerase: ilvC.
Step 4: (R)-2,3-Dihydroxy-3-methylbutanoate => 3-Methyl-2-oxobutanoic acid. (R)-2,3-Dihydroxy-3-methylbutanoate <=> 3-Methyl-2-oxobutanoic acid + H2O (R04441, EC 4.2.1.9). Catalysed by dihydroxy-acid dehydratase: ilvD (Aflv_1238).
Step 5: 3-Methyl-2-oxobutanoic acid <=> L-Valine. L-Valine + 2-Oxoglutarate <=> 3-Methyl-2-oxobutanoic acid + L-Glutamate (R01214, EC 2.6.1.42). Catalysed by branched-chain amino acid aminotransferase: dat (Aflv_0590).
Step 6: New starting compound: 2-Oxobutanoate => (S)-2-Aceto-2-hydroxybutanoate. Pyruvate + 2-Oxobutanoate <=> (S)-2-Aceto-2-hydroxybutanoate + CO2 (R08648, EC 2.2.1.6). Catalysed by acetolactate synthase I/II/III large subunit: Aflv_0220, ilvB; acetolactate synthase I/III small subunit: ilvH.
Step 7: (S)-2-Aceto-2-hydroxybutanoate <=> (R)-3-Hydroxy-3-methyl-2-oxopentanoate (R05069, EC 1.1.1.86). Catalysed by ketol-acid reductoisomerase: ilvC.
Step 8: (R)-3-Hydroxy-3-methyl-2-oxopentanoate => (R)-2,3-Dihydroxy-3-methylpentanoate. (R)-2,3-Dihydroxy-3-methylpentanoate + NADP+ <=> (R)-3-Hydroxy-3-methyl-2-oxopentanoate + NADPH + H+ (R05068, EC 1.1.1.86). Catalysed by ketol-acid reductoisomerase: ilvC.
Step 9: (R)-2,3-Dihydroxy-3-methylpentanoate => (S)-3-Methyl-2-oxopentanoic acid. (R)-2,3-Dihydroxy-3-methylpentanoate <=> (S)-3-Methyl-2-oxopentanoic acid + H2O (R05070, EC 4.2.1.9). Catalysed by dihydroxy-acid dehydratase: ilvD.
Step 10: (S)-3-Methyl-2-oxopentanoic acid <=> L-Isoleucine. L-Isoleucine + 2-Oxoglutarate <=> (S)-3-Methyl-2-oxopentanoic acid + L-Glutamate (R02199, EC 2.6.1.42). Catalysed by branched-chain amino acid aminotransferase: dat.

## Reaction sequence 2
Step 1: Oxaloacetate + Acetyl-CoA => Citrate. Citrate + CoA <=> Acetyl-CoA + H2O + Oxaloacetate (R00351, EC 2.3.3.1, 2.3.3.5). Catalysed by citrate synthase: citZ (Aflv_0504).
Step 2: Citrate => Isocitrate. Citrate <=> cis-Aconitate + H2O (R01325, EC 4.2.1.3). Catalysed by aconitate hydratase: citB (Aflv_1492). Then: Isocitrate <=> cis-Aconitate + H2O (R01900, EC 4.2.1.3). Catalysed by aconitate hydratase: citB. Alternatively: Citrate <=> Isocitrate (R01324, EC 4.2.1.3). Catalysed by aconitate hydratase: citB.
Step 3: Isocitrate => 2-Oxoglutarate. Isocitrate + NADP+ <=> Oxalosuccinate + NADPH + H+ (R01899, EC 1.1.1.42). Catalysed by isocitrate dehydrogenase: icd (Aflv_0505). Then: Oxalosuccinate <=> 2-Oxoglutarate + CO2 (R00268, EC 1.1.1.42). Catalysed by isocitrate dehydrogenase: icd. Alternatively: Isocitrate + NADP+ <=> 2-Oxoglutarate + CO2 + NADPH + H+ (R00267, EC 1.1.1.42). Catalysed by isocitrate dehydrogenase: icd.

## Reaction sequence 3
Step 1: L-Glutamate => N-Acetyl-L-glutamate. Acetyl-CoA + L-Glutamate <=> CoA + N-Acetyl-L-glutamate (R00259, EC 2.3.1.1). Catalysed by amino-acid N-acetyltransferase: Aflv_0223; glutamate N-acetyltransferase / amino-acid N-acetyltransferase: argJ (Aflv_0216), argJ (Aflv_2151).
Step 2: N-Acetyl-L-glutamate => N-Acetyl-L-glutamate 5-phosphate. ATP + N-Acetyl-L-glutamate <=> ADP + N-Acetyl-L-glutamate 5-phosphate (R02649, EC 2.7.2.8). Catalysed by acetylglutamate kinase: argB (Aflv_2150).
Step 3: N-Acetyl-L-glutamate 5-phosphate => N-Acetyl-L-glutamate 5-semialdehyde. N-Acetyl-L-glutamate 5-semialdehyde + Orthophosphate + NADP+ <=> N-Acetyl-L-glutamate 5-phosphate + NADPH + H+ (R03443, EC 1.2.1.38). Catalysed by N-acetyl-gamma-glutamyl-phosphate reductase: argC (Aflv_2152).
Step 4: N-Acetyl-L-glutamate 5-semialdehyde => N-Acetylornithine. N-Acetylornithine + 2-Oxoglutarate <=> N-Acetyl-L-glutamate 5-semialdehyde + L-Glutamate (R02283, EC 2.6.1.11). Catalysed by acetylornithine/N-succinyldiaminopimelate aminotransferase: argD (Aflv_2149).
Step 5: N-Acetylornithine => L-Ornithine. N-Acetylornithine + L-Glutamate <=> L-Ornithine + N-Acetyl-L-glutamate (R02282, EC 2.3.1.35). Catalysed by glutamate N-acetyltransferase / amino-acid N-acetyltransferase: argJ.

## Reaction sequence 4
Step 1: 3-Methyl-2-oxobutanoic acid + Acetyl-CoA => alpha-Isopropylmalate. alpha-Isopropylmalate + CoA <=> Acetyl-CoA + 3-Methyl-2-oxobutanoic acid + H2O (R01213, EC 2.3.3.13). Catalysed by 2-isopropylmalate synthase: leuA (Aflv_0594).
Step 2: alpha-Isopropylmalate => (2R,3S)-3-Isopropylmalate. alpha-Isopropylmalate <=> 2-Isopropylmaleate + H2O (R03968, EC 4.2.1.33). Catalysed by 3-isopropylmalate/(R)-2-methylmalate dehydratase large subunit: leuC (Aflv_0596); 3-isopropylmalate/(R)-2-methylmalate dehydratase small subunit: leuD (Aflv_0597). Then: (2R,3S)-3-Isopropylmalate <=> 2-Isopropylmaleate + H2O (R04001, EC 4.2.1.33). Catalysed by 3-isopropylmalate/(R)-2-methylmalate dehydratase large subunit: leuC; 3-isopropylmalate/(R)-2-methylmalate dehydratase small subunit: leuD.
Step 3: (2R,3S)-3-Isopropylmalate => 4-Methyl-2-oxopentanoate. (2R,3S)-3-Isopropylmalate + NAD+ <=> (2S)-2-Isopropyl-3-oxosuccinate + NADH + H+ (R04426, EC 1.1.1.85). Catalysed by 3-isopropylmalate dehydrogenase: leuB (Aflv_0595). Then: 4-Methyl-2-oxopentanoate + CO2 <=> (2S)-2-Isopropyl-3-oxosuccinate (R01652). Non-enzymatic.

## Reaction sequence 5 (genes listed for only part of it)
Step 1: Pyruvate => (R)-2-Methylmalate. Reaction R07399. No gene is listed for this step.
Step 2: (R)-2-Methylmalate => 2-Methylmaleate. (R)-2-Methylmalate <=> 2-Methylmaleate + H2O (R03896, EC 4.2.1.35). Catalysed by 3-isopropylmalate/(R)-2-methylmalate dehydratase large subunit: leuC; 3-isopropylmalate/(R)-2-methylmalate dehydratase small subunit: leuD.
Step 3: 2-Methylmaleate => D-erythro-3-Methylmalate. 2-Methylmaleate + H2O <=> D-erythro-3-Methylmalate (R03898, EC 4.2.1.35). Catalysed by 3-isopropylmalate/(R)-2-methylmalate dehydratase large subunit: leuC; 3-isopropylmalate/(R)-2-methylmalate dehydratase small subunit: leuD.
Step 4: D-erythro-3-Methylmalate => 2-Oxobutanoate. 2-Oxobutanoate + CO2 + NADH + H+ <=> D-erythro-3-Methylmalate + NAD+ (R00994, EC 1.1.1.85). Catalysed by 3-isopropylmalate dehydrogenase: leuB.

## Further reactions
  L-Aspartate => 4-Phospho-L-aspartate. ATP + L-Aspartate <=> ADP + 4-Phospho-L-aspartate (R00480, EC 2.7.2.4). Catalysed by aspartate kinase: dapG (Aflv_1682), Aflv_2648.
  4-Phospho-L-aspartate => L-Aspartate 4-semialdehyde. L-Aspartate 4-semialdehyde + Orthophosphate + NADP+ <=> 4-Phospho-L-aspartate + NADPH + H+ (R02291, EC 1.2.1.11). Catalysed by aspartate-semialdehyde dehydrogenase: asd (Aflv_1683).
  Links 2-Oxoglutarate + L-Phenylalanine and L-Glutamate + Phenylpyruvate. L-Phenylalanine + 2-Oxoglutarate <=> Phenylpyruvate + L-Glutamate (R00694, EC 2.6.1.1). Catalysed by aspartate aminotransferase: aspB (Aflv_1133).
  Links 2-Oxoglutarate + L-Tyrosine and L-Glutamate + 3-(4-Hydroxyphenyl)pyruvate. L-Tyrosine + 2-Oxoglutarate <=> 3-(4-Hydroxyphenyl)pyruvate + L-Glutamate (R00734, EC 2.6.1.1). Catalysed by aspartate aminotransferase: aspB.
  2-Oxoglutarate => Succinyl-CoA. 2 Reduced ferredoxin + Succinyl-CoA + CO2 + 2 H+ <=> 2 Oxidized ferredoxin + 2-Oxoglutarate + CoA (R01197, EC 1.2.7.11, 1.2.7.3). Catalysed by 2-oxoglutarate/2-oxoacid ferredoxin oxidoreductase subunit alpha: Aflv_1525; 2-oxoglutarate/2-oxoacid ferredoxin oxidoreductase subunit beta: Aflv_1524.
  2-Oxoglutarate => Succinyl-CoA. 2-Oxoglutarate + CoA + NAD+ <=> Succinyl-CoA + CO2 + NADH + H+ (R08549, EC 1.2.1.105). Catalysed by dihydrolipoyl dehydrogenase: lpdV (Aflv_0961), pdhD (Aflv_1891).
  2-Oxoadipate => Glutaryl-CoA. 2-Oxoadipate + CoA + NAD+ <=> Glutaryl-CoA + CO2 + NADH + H+ (R01933, EC 1.2.1.-). Catalysed by dihydrolipoyl dehydrogenase: lpdV, pdhD.
  Pyruvate => Acetyl-CoA. Pyruvate + CoA + NAD+ <=> Acetyl-CoA + CO2 + NADH + H+ (R00209, EC 1.2.1.104). Catalysed by pyruvate dehydrogenase E1 component subunit alpha: pdhA (Aflv_1894); pyruvate dehydrogenase E1 component subunit beta: pdhB (Aflv_1893); dihydrolipoyl dehydrogenase: lpdV, pdhD; pyruvate dehydrogenase E2 component (dihydrolipoyllysine-residue acetyltransferase): pdhC (Aflv_1892).
  Pyruvate => Acetyl-CoA. 2 Reduced ferredoxin + Acetyl-CoA + CO2 + 2 H+ <=> 2 Oxidized ferredoxin + Pyruvate + CoA (R01196, EC 1.2.7.11). Catalysed by 2-oxoglutarate/2-oxoacid ferredoxin oxidoreductase subunit alpha: Aflv_1525; 2-oxoglutarate/2-oxoacid ferredoxin oxidoreductase subunit beta: Aflv_1524.
  3-Methyl-2-oxobutanoic acid => 2-Methylpropanoyl-CoA. 3-Methyl-2-oxobutanoic acid + CoA + NAD+ <=> 2-Methylpropanoyl-CoA + CO2 + NADH + H+ (R01210, EC 1.2.1.25). Catalysed by 2-oxoisovalerate dehydrogenase E1 component subunit alpha: bkdAA (Aflv_0962); 2-oxoisovalerate dehydrogenase E1 component subunit beta: bkdAB (Aflv_0963); dihydrolipoyl dehydrogenase: lpdV, pdhD; 2-oxoisovalerate dehydrogenase E2 component (dihydrolipoyl transacylase): bkdB (Aflv_0964).
  2-Oxobutanoate <=> (S)-2-Aminobutanoate. (S)-2-Aminobutanoate + 2-Oxoglutarate <=> 2-Oxobutanoate + L-Glutamate (R10991, EC 2.6.1.42). Catalysed by branched-chain amino acid aminotransferase: dat.
  (S)-3-Methyl-2-oxopentanoic acid => (S)-2-Methylbutanoyl-CoA. (S)-3-Methyl-2-oxopentanoic acid + CoA + NAD+ <=> (S)-2-Methylbutanoyl-CoA + CO2 + NADH + H+ (R03171, EC 1.2.1.25). Catalysed by 2-oxoisovalerate dehydrogenase E1 component subunit alpha: bkdAA; 2-oxoisovalerate dehydrogenase E1 component subunit beta: bkdAB; dihydrolipoyl dehydrogenase: lpdV, pdhD; 2-oxoisovalerate dehydrogenase E2 component (dihydrolipoyl transacylase): bkdB.
  Oxaloacetate <=> L-Aspartate. L-Aspartate + 2-Oxoglutarate <=> Oxaloacetate + L-Glutamate (R00355, EC 2.6.1.1). Catalysed by aspartate aminotransferase: aspB.
  alpha-Isopropylmalate => (2R,3S)-3-Isopropylmalate. (2R,3S)-3-Isopropylmalate <=> alpha-Isopropylmalate (R10170, EC 4.2.1.33). Catalysed by 3-isopropylmalate/(R)-2-methylmalate dehydratase large subunit: leuC; 3-isopropylmalate/(R)-2-methylmalate dehydratase small subunit: leuD.
  (2R,3S)-3-Isopropylmalate => 4-Methyl-2-oxopentanoate. (2R,3S)-3-Isopropylmalate + NAD+ <=> 4-Methyl-2-oxopentanoate + CO2 + NADH + H+ (R10052, EC 1.1.1.85). Catalysed by 3-isopropylmalate dehydrogenase: leuB.
  4-Methyl-2-oxopentanoate <=> L-Leucine. L-Leucine + 2-Oxoglutarate <=> 4-Methyl-2-oxopentanoate + L-Glutamate (R01090, EC 2.6.1.42). Catalysed by branched-chain amino acid aminotransferase: dat.
  4-Methyl-2-oxopentanoate => 3-Methylbutanoyl-CoA. 4-Methyl-2-oxopentanoate + CoA + NAD+ <=> 3-Methylbutanoyl-CoA + CO2 + NADH + H+ (R01651, EC 1.2.1.25). Catalysed by 2-oxoisovalerate dehydrogenase E1 component subunit alpha: bkdAA; 2-oxoisovalerate dehydrogenase E1 component subunit beta: bkdAB; dihydrolipoyl dehydrogenase: lpdV, pdhD; 2-oxoisovalerate dehydrogenase E2 component (dihydrolipoyl transacylase): bkdB.
  2-(2'-Methylthio)ethylmalic acid <=> 3-(2'-Methylthio)ethylmalic acid (R08620, EC 4.2.1.170). Catalysed by 3-isopropylmalate/(R)-2-methylmalate dehydratase large subunit: leuC.
  Links 2-Oxo-5-methylthiopentanoic acid and Homomethionine. 2-Oxo-5-methylthiopentanoic acid + L-Amino acid <=> Homomethionine + 2-Oxo acid (R08622, EC 2.6.1.-). Catalysed by branched-chain amino acid aminotransferase: dat.
  2-(3'-Methylthio)propylmalic acid <=> 3-(3'-Methylthio)propylmalic acid (R08624, EC 4.2.1.170). Catalysed by 3-isopropylmalate/(R)-2-methylmalate dehydratase large subunit: leuC.
  Links 2-Oxo-6-methylthiohexanoic acid and Dihomomethionine. 2-Oxo-6-methylthiohexanoic acid + L-Amino acid <=> Dihomomethionine + 2-Oxo acid (R08626, EC 2.6.1.-). Catalysed by branched-chain amino acid aminotransferase: dat.
  2-(4'-Methylthio)butylmalic acid <=> 3-(4'-Methylthio)butylmalic acid (R08628, EC 4.2.1.170). Catalysed by 3-isopropylmalate/(R)-2-methylmalate dehydratase large subunit: leuC.
  2-(5'-Methylthio)pentylmalic acid <=> 3-(5'-Methylthio)pentylmalic acid (R08634, EC 4.2.1.170). Catalysed by 3-isopropylmalate/(R)-2-methylmalate dehydratase large subunit: leuC.
  2-(6'-Methylthio)hexylmalic acid <=> 3-(6'-Methylthio)hexylmalic acid (R08641, EC 4.2.1.170). Catalysed by 3-isopropylmalate/(R)-2-methylmalate dehydratase large subunit: leuC.
  2-(7'-Methylthio)heptylmalic acid <=> 3-(7'-Methylthio)heptylmalic acid (R08645, EC 4.2.1.170). Catalysed by 3-isopropylmalate/(R)-2-methylmalate dehydratase large subunit: leuC.

Name of this pathway: 2-Oxocarboxylic acid metabolism - Anoxybacillus flavithermus
KEGG pathway afl01210
Class: Pathway map

2-Oxocarboxylic acids, also called 2-oxo acids and alpha-keto acids, are the most elementary set of metabolites that includes pyruvate (2-oxopropanoate), 2-oxobutanoate, oxaloacetate (2-oxosuccinate) and 2-oxoglutarate. This diagram illustrates the architecture of chain extension and modification reaction modules for 2-oxocarboxylic acids. The chain extension module RM001 is a tricarboxylic pathway where acetyl-CoA derived carbon is used to extend the chain length by one. The chain modification modules RM002 (including RM032) and RM033, together with a reductive amination step (RC00006 or RC00036), generate basic and branched-chain amino acids, respectively. The modification module RM030 is used in the biosynthesis of glucosinolates, a class of plant secondary metabolites, for conversion to oxime followed by addition of thio-glucose moiety. Furthermore, the chain extension from 2-oxoadipate to 2-oxosuberate is followed by coenzyme B biosynthesis in methonogenic archaea.

## Modules complete in this genome
  Valine/isoleucine biosynthesis, pyruvate => valine / 2-oxobutanoate => isoleucine (M00019)
  Ornithine biosynthesis, glutamate => ornithine (M00028)
  Citrate cycle, first carbon oxidation, oxaloacetate => 2-oxoglutarate (M00010)
  Citrate cycle, second carbon oxidation, 2-oxoglutarate => oxaloacetate (M00011)
  Leucine biosynthesis, 2-oxoisovalerate => 2-oxoisocaproate (M00432)
  Pyruvate oxidation, pyruvate => acetyl-CoA (M00307)
